One subsystem of workspaceTestingODEs26thAug (franciscozorrilla/Chalmers-iGEM2018), a genome-scale metabolic model of an organism or community that the file does not name: 10 reactions.
The model file names no subsystems; reactions are grouped by the subsystem or pathway that their identifiers have in BiGG, VMH, KEGG or MetaCyc, so a group may be only a fragment of its pathway.

1. fructose bisphosphate aldolase
   D-Fructose 1,6-bisphosphate <=> Dihydroxyacetone phosphate + Glyceraldehyde 3-phosphate  (system)

2. triose phosphate isomerase
   Dihydroxyacetone phosphate <=> Glyceraldehyde 3-phosphate  (system)

3. glyceraldehyde 3 phosphate dehydrogenase
   3-Phospho-D-glyceroyl phosphate + NADH <=> Glyceraldehyde 3-phosphate + NAD+ + Phosphate  (system)

4. glyceraldehyde 3 phosphate dehydrogenase NAD P phosphorylating
   3-Phospho-D-glyceroyl phosphate + NADPH <=> Glyceraldehyde 3-phosphate + NADP+ + Phosphate  (system)

5. phosphoglycerate_kinase
   3-Phospho-D-glycerate + ATP <=> 3-Phospho-D-glyceroyl phosphate + ADP  (system)

6. alpha-D-glucose 1,6-phosphomutase, EC 5.4.2.2
   D-Glucose 1-phosphate <=> D-Glucose 6-phosphate  (system)

7. 2-Phospho-D-glycerate 2,3-phosphomutase, EC 5.4.2.1
   3-Phospho-D-glycerate <=> D-Glycerate 2-phosphate  (system)

8. enolase
   D-Glycerate 2-phosphate <=> H2O + Phosphoenolpyruvate  (system)

9. pyruvate kinase
   ADP + Phosphoenolpyruvate <=> ATP + Pyruvate  (system)

10. Acetate:CoA ligase (AMP-forming), EC 6.2.1.1
   Acetate + ATP + CoA <=> Acetyl-CoA + AMP + Diphosphate  (system)

Subsystem: Glycolysis / Gluconeogenesis